One subsystem of Path2Models BMID000000142201, a genome-scale metabolic model of Thioflavicoccus mobilis 8321: 18 reactions and 14 genes.
The model assigns no subsystems; reactions are grouped by the KEGG pathway of their KEGG reaction, so a group may be only a fragment of its pathway. Arrows are two-way because the pipeline did not curate directions.

1. pyruvate:pyruvate acetaldehydetransferase (decarboxylating), EC 2.2.1.6, 4.1.3.18
   H(+) + 2 pyruvate ⇌ CO(2) + 2-acetyllactate  (intracellular)
   Genes: Thimo_0382 or Thimo_0383
   KEGG R00006, R00226

2. 2,3-Dihydroxy-3-methylbutanoate:NADP+ oxidoreductase (isomerizing), EC 1.1.1.86
   H(+) + 2-acetyllactate + NADPH ⇌ NADP(+) + 2,3-dihydroxy-3-methylbutanoate  (intracellular)
   Genes: Thimo_0384
   KEGG R03051, R04439

3. 2,3-Dihydroxy-3-methylbutanoate hydro-lyase, EC 4.2.1.9
   2,3-dihydroxy-3-methylbutanoate ⇌ H2O + 3-methyl-2-oxobutanoate  (intracellular)
   Genes: Thimo_2371
   KEGG R01209, R04441

4. L-Valine:2-oxoglutarate aminotransferase, EC 2.6.1.42, 2.6.1.6
   3-methyl-2-oxobutanoate + L-glutamate ⇌ L-valine zwitterion + 2-oxoglutarate  (intracellular)
   Genes: Thimo_1703
   KEGG R01214

5. 5,10-Methylenetetrahydrofolate:3-methyl-2-oxobutanoate hydroxymethyltransferase, EC 2.1.2.11
   (6R)-5,10-methylenetetrahydrofolate + H2O + 3-methyl-2-oxobutanoate ⇌ (6S)-5,6,7,8-tetrahydrofolate + 2-dehydropantoate  (intracellular)
   Genes: Thimo_3512
   KEGG R01226

6. L-aspartate 1-carboxy-lyase (beta-alanine-forming), EC 4.1.1.11, 4.1.1.15
   H(+) + L-aspartate(1-) ⇌ CO(2) + beta-alanine zwitterion  (intracellular)
   Genes: Thimo_1405 or Thimo_3514
   KEGG R00489

7. (R)-Pantoate:beta-alanine ligase (AMP-forming), EC 6.3.2.1
   H(+) + diphosphate(3-) + AMP + (R)-pantothenate ⇌ beta-alanine zwitterion + ATP + (R)-pantoate  (intracellular)
   Genes: Thimo_3513
   KEGG R02473

8. Pantothenate amidohydrolase, EC 3.5.1.22
   H2O + (R)-pantothenate ⇌ beta-alanine zwitterion + (R)-pantoate  (intracellular)
   Genes: Thimo_3513
   KEGG R02474

9. N-[(R)-4'-Phosphopantothenoyl]-L-cysteine carboxy-lyase, EC 4.1.1.36
   H(+) + N-[(R)-4-phosphonatopantothenoyl]-L-cysteinate ⇌ CO(2) + D-pantetheine 4'-phosphate  (intracellular)
   Genes: Thimo_0739
   KEGG R03269

10. ATP:pantothenate 4'-phosphotransferase, EC 2.7.1.33, 2.7.1.34
   H(+) + D-pantetheine 4'-phosphate + ADP ⇌ pantetheine + ATP  (intracellular)
   Genes: Thimo_1347
   KEGG R02971

11. ATP:pantetheine-4'-phosphate adenylyltransferase, EC 2.7.7.3
   H(+) + ATP + D-pantetheine 4'-phosphate ⇌ diphosphate(3-) + 3'-dephospho-CoA(2-)  (intracellular)
   Genes: Thimo_3626
   KEGG R03035

12. ATP:dephospho-CoA 3'-phosphotransferase, EC 2.7.1.24
   H(+) + CoA + ADP ⇌ ATP + 3'-dephospho-CoA(2-)  (intracellular)
   Genes: Thimo_1047
   KEGG R00130

13. Dephospho-CoA nucleotidohydrolase, EC 3.6.1.9
   H2O + 3'-dephospho-CoA(2-) ⇌ 2 H(+) + AMP + D-pantetheine 4'-phosphate  (intracellular)
   Genes: Thimo_3626
   KEGG R03036

14. (R)-4'-Phosphopantothenate:L-cysteine ligase, EC 6.3.2.5
   H(+) + diphosphate(3-) + AMP + N-[(R)-4-phosphonatopantothenoyl]-L-cysteinate ⇌ ATP + (R)-4'-phosphopantothenate + L-cysteine zwitterion  (intracellular)
   Genes: Thimo_0739
   KEGG R04230

15. (R)-4'-Phosphopantothenate:L-cysteine ligase, EC 6.3.2.5
   (R)-4'-phosphopantothenate + L-cysteine zwitterion + CTP(3-) ⇌ H(+) + diphosphate(3-) + CMP + N-[(R)-4-phosphonatopantothenoyl]-L-cysteinate  (intracellular)
   Genes: Thimo_0739
   KEGG R04231

16. ATP:pantothenate 4'-phosphotransferase, EC 2.7.1.33
   H(+) + N-[(R)-4-phosphonatopantothenoyl]-L-cysteinate + ADP ⇌ ATP + N-[(R)-pantothenoyl]-L-cysteinate  (intracellular)
   Genes: Thimo_1347
   KEGG R04391

17. ATP:pantothenate 4'-phosphotransferase, EC 2.7.1.33
   H(+) + (R)-4'-phosphopantothenate + ADP ⇌ ATP + (R)-pantothenate  (intracellular)
   Genes: Thimo_1347
   KEGG R03018

18. CoA:apo-[acyl-carrier-protein] pantetheinephosphotransferase, EC 2.7.8.-, 2.7.8.7
   CoA + apo-[acyl-carrier protein] ⇌ adenosine 3',5'-bisphosphate + holo-[acyl-carrier protein]  (intracellular)
   Genes: Thimo_0338
   KEGG R01625

Genes: Thimo_1703, Thimo_2371, Thimo_0382, Thimo_0383, Thimo_3513, Thimo_1405, Thimo_3514, Thimo_1047, Thimo_1347, Thimo_0739, Thimo_3512, Thimo_0384, Thimo_3626, Thimo_0338

Subsystem: Pantothenate and CoA biosynthesis